KBase model GCF_000022905.1: Pyruvate metabolism
Organism: Corynebacterium aurimucosum ATCC 700975
6 reactions and 9 genes.
The model file names no subsystems; reactions are grouped by the subsystem or pathway that their identifiers have in BiGG, VMH, KEGG or MetaCyc, so a group may be only a fragment of its pathway.

1. (S)-Malate:(acceptor) oxidoreductase (rxn00935_c0), EC 1.1.5.4
   FAD + H+ + L-Malate <=> Oxaloacetate + FADH2  (cytosol)
   Genes: mqo

2. phosphate:oxaloacetate carboxy-lyase (adding phosphate;phosphoenolpyruvate-forming) (rxn00251_c0), EC 4.1.1.31
   Phosphate + Oxaloacetate + H+ <=> H2O + CO2 + Phosphoenolpyruvate  (cytosol)
   Genes: ppc

3. (S)-Lactate:ferricytochrome-c 2-oxidoreductase (rxn00145_c0), EC 1.1.2.3
   2 Cytochrome c3+ + L-Lactate <=> Pyruvate + 2 H+ + 2 Cytochrome c2+  (cytosol)
   Genes: CAURI_RS04210 and CAURI_RS12550

4. Acetyl-CoA:formate C-acetyltransferase (rxn00157_c0), EC 2.3.1.54
   Acetyl-CoA + Formate <=> CoA + Pyruvate  (cytosol)
   Genes: (grcA2 and pflB) or pflA

5. Acetyl phosphate phosphohydrolase (rxn00227_c0), EC 3.6.1.7
   H2O + Acetylphosphate => Phosphate + Acetate + H+  (cytosol)
   Genes: CAURI_RS08360

6. (R)-S-Lactoylglutathione hydrolase (rxn01274_c0), EC 3.1.2.6
   H2O + (R)-S-Lactoylglutathione => GSH + H+ + D-Lactate  (cytosol)
   Genes: CAURI_RS07340

Genes: mqo, ppc, CAURI_RS04210, CAURI_RS12550, CAURI_RS08360, CAURI_RS07340, grcA2, pflB, pflA